A KEGG organism pathway
Organism: Sphingomonas sp. MS122 (Prokaryotes > Bacteria > Alphaproteobacteria > Sphingomonas)
Genes are placed on KEGG's reference pathway by orthology. The organism may not use every step.
Only part of this genome's gene assignments is listed here.

[Reactions]
(R)-Methylmalonyl-CoA <=> Succinyl-CoA (R00833, EC 5.4.99.2). Catalysed by methylmalonyl-CoA mutase: scpA (ACO227_13315).
Glycolate + Oxygen <=> Glyoxylate + Hydrogen peroxide (R00475, EC 1.1.3.15). Catalysed by glycolate dehydrogenase FAD-binding subunit: glcE (ACO227_08280).
Glycine => L-Serine. 5,10-Methylenetetrahydrofolate + Glycine + H2O <=> Tetrahydrofolate + L-Serine (R00945, EC 2.1.2.1). Catalysed by glycine hydroxymethyltransferase: glyA (ACO227_05320).
D-Glycerate => 3-Phospho-D-glycerate. ATP + D-Glycerate <=> ADP + 3-Phospho-D-glycerate (R01514, EC 2.7.1.31). Catalysed by D-glycerate 3-kinase: ACO227_08470.
Glycine => Ammonia. Glycine + Tetrahydrofolate + NAD+ <=> 5,10-Methylenetetrahydrofolate + Ammonia + CO2 + NADH + H+ (R01221, EC 1.4.1.27). Catalysed by dihydrolipoyl dehydrogenase: lpdA (ACO227_01270), lpdA (ACO227_12415); glycine cleavage system T protein (aminomethyltransferase): gcvT (ACO227_10335); glycine cleavage system H protein: gcvH (ACO227_10340).
(S)-Malate <=> Oxaloacetate. (S)-Malate + NAD+ <=> Oxaloacetate + NADH + H+ (R00342, EC 1.1.1.37). Catalysed by malate dehydrogenase: mdh (ACO227_01245).
Glycolate => Glyoxylate. Glycolate + Acceptor <=> Glyoxylate + Reduced acceptor (R00476, EC 1.1.99.14). Catalysed by glycolate dehydrogenase FAD-binding subunit: glcE.
L-Glutamate => L-Glutamine. ATP + L-Glutamate + Ammonia <=> ADP + Orthophosphate + L-Glutamine (R00253, EC 6.3.1.2). Catalysed by glutamine synthetase: glnA (ACO227_10890).
Acetate => Acetyl-CoA. ATP + Acetate + CoA <=> AMP + Diphosphate + Acetyl-CoA (R00235, EC 6.2.1.1). Catalysed by acetyl-CoA synthetase: acs (ACO227_01100).
4-Hydroxy-2-oxoglutarate <=> Pyruvate + Glyoxylate (R00470, EC 4.1.3.42). Catalysed by 2-dehydro-3-deoxyphosphogluconate aldolase / (4S)-4-hydroxy-2-oxoglutarate aldolase: eda (ACO227_16365).
N-Formylderivatives => Formate. N-Formyl-L-glutamate + H2O <=> Formate + L-Glutamate (R00525, EC 3.5.1.68). Catalysed by N-formylglutamate deformylase: hutG (ACO227_13170).
N-Formylderivatives => Formate. 10-Formyltetrahydrofolate + H2O <=> Formate + Tetrahydrofolate (R00944, EC 3.5.1.10). Catalysed by formyltetrahydrofolate deformylase: purU (ACO227_04135), purU (ACO227_17430).

Name of this pathway: Glyoxylate and dicarboxylate metabolism - Sphingomonas sp. MS122
KEGG pathway spms00630
Class: Metabolism > Carbohydrate metabolism

[Modules complete in this genome]
Glyoxylate cycle (M00012)
